1316408.3 (emmamglass/PATHGENN): D-Glutamine and D-glutamate metabolism
Organism: Streptococcus sp. HSISM1
3 reactions and 4 genes.
The model file names no subsystems; reactions are grouped by the subsystem or pathway that their identifiers have in BiGG, VMH, KEGG or MetaCyc, so a group may be only a fragment of its pathway.
Identifiers like scp:HMPREF0833_11033 are KEGG genes, often of other species, which seem to stand in for this genome's matching genes.

- L-Glutamate <-> D-Glutamate in the cytosol. Glutamate Racemase (EC 5.1.1.3), encoded by scp:HMPREF0833_11033.
- UDP-N-acetylmuramoyl-L-alanine + D-Glutamate + ATP -> UDP-N-acetylmuramoyl-L-alanyl-D-glutamate + ADP + Phosphate + H+ in the cytosol. UDP-N-acetylmuramoyl-L-alanine:D-glutamate ligase(ADP-forming) (EC 6.3.2.9), encoded by scf:Spaf_0583.
- UDP-MurNAc + ATP + L-Alanine -> ADP + Phosphate + H+ + UDP-N-acetylmuramoyl-L-alanine in the cytosol. UDP-N-acetylmuramate:L-alanine ligase (ADP-forming) (EC 6.3.2.8), encoded by scf:Spaf_1606 or metz:METMT2_0819.

Genes: scf:Spaf_0583, scp:HMPREF0833_11033, scf:Spaf_1606, metz:METMT2_0819